One subsystem of Btheta (Unsaif/metabolic_modelling_advancements), a genome-scale metabolic model of Bacteroides thetaiotaomicron: 3 reactions and 2 genes.
The model file names no subsystems; reactions are grouped by the subsystem or pathway that their identifiers have in BiGG, VMH, KEGG or MetaCyc, so a group may be only a fragment of its pathway.

reaction | equation | compartment | EC | gene rule | PMID
Acyl-CoA dehydrogenase (butanoyl-CoA) | Crotonoyl-CoA + H+ + Nicotinamide adenine dinucleotide - reduced -> Butanoyl-CoA + Nicotinamide adenine dinucleotide | cytosol | 1.3.99.2 | NP_810719.1 | -
Acyl-CoA dehydrogenase (hexanoyl-CoA) | H+ + Trans-Hex-2-enoyl-CoA + Nicotinamide adenine dinucleotide - reduced -> Hexanoyl-CoA (n-C6:0CoA) + Nicotinamide adenine dinucleotide | cytosol | 1.3.1.44 | NP_810719.1 | -
Fatty acid  CoA ligase  tetradecanoate | ATP + Coenzyme A + Tetradecanoate (n-C14:0) -> AMP + Diphosphate + Tetradecanoyl-CoA (n-C14:0CoA) | cytosol | - | NP_811694.1 | -

Subsystem: Fatty Acid Degradation